One subsystem of CS_bin_15_pep (JianfengLiu1/Biohydrogen_GEMs_iMeta), a genome-scale metabolic model of an organism or community that the file does not name: 3 reactions and 1 gene.
The model file names no subsystems; reactions are grouped by the subsystem or pathway that their identifiers have in BiGG, VMH, KEGG or MetaCyc, so a group may be only a fragment of its pathway.

1. 2-methylpropanoyl-CoA enzyme N6-dihydrolipoyllysine
   Dihydrolipoamide + Isobutyryl-CoA <=> S-(2-Methylpropanoyl)-dihydrolipoamide + CoA + H+  (cytosol)

2. BKDA2
   3-Methyl-2-oxobutanoate + Lipoamide => S-(2-Methylpropanoyl)-dihydrolipoamide + CO2  (cytosol)

3. NAD diphosphatase, peroxisomal
   H2O + NAD+ <=> AMP + NMN + 2 H+  (cytosol)
   Genes: CS_bin_15_GM001655

Subsystem: Lipid Metabolism